One subsystem of Lahtvee2016 - Automatically generated model for S. cerevisiae - osmo400_1 (BioModels MODEL1511100012), a genome-scale metabolic model of Saccharomyces cerevisiae: 4 reactions.

1. Trehalose-6-phosphate synthase, EC 2.4.1.15
   UDP-glucose + alpha-D-glucose 6-phosphate <-> alpha,alpha'-trehalose 6-phosphate + UDP  (cytosol)

2. Trehalose-phosphatase, EC 3.1.3.12
   alpha,alpha'-trehalose 6-phosphate + H2O <-> alpha,alpha-trehalose + phosphate  (cytosol)

3. Vacuolar acid trehalase, EC 3.2.1.28
   alpha,alpha-trehalose + H2O -> 2 alpha-D-glucose  (cytosol)

4. Trehalose synthase complex regulatory subunit TPS3, EC 2.4.1.15
   UDP-glucose + alpha-D-glucose 6-phosphate -> alpha,alpha'-trehalose 6-phosphate + UDP  (cytosol)

Subsystem: Trehalose metabolism